Path2Models BMID000000140732: Phenylalanine metabolism
Organism: Methanococcus maripaludis (strain C5 / ATCC BAA-1333)
6 reactions and 10 genes.
The model assigns no subsystems; reactions are grouped by the KEGG pathway of their KEGG reaction, so a group may be only a fragment of its pathway. Arrows are two-way because the pipeline did not curate directions.

- diphosphate(3-) + AMP + phenylacetyl-CoA(4-) <=> CoA + ATP + phenylacetate in the intracellular. Phenylacetate:CoA ligase (EC 6.2.1.-, 6.2.1.30), encoded by MMARC5_RS04345 or MMARC5_RS06910 or MMARC5_RS07690 or MetaCyc_GJ2R_874_MONOMER or MetaCyc_GJ2R_1380_MONOMER or MetaCyc_GJ2R_1536_MONOMER. KEGG R02539.
- 2-oxoglutarate + L-phenylalanine <=> keto-phenylpyruvate + L-glutamate in the intracellular. L-Phenylalanine:2-oxoglutarate aminotransferase (EC 2.6.1.1, 2.6.1.24, 2.6.1.42, 2.6.1.5, 2.6.1.57, 2.6.1.58, 2.6.1.60, 2.6.1.7, 2.6.1.9), encoded by hisC or MMARC5_RS02615 or MetaCyc_GJ2R_51_MONOMER. KEGG R00694.
- H2O + NAD(+) + L-phenylalanine <=> H(+) + NADH(2-) + NH4(+) + keto-phenylpyruvate in the intracellular. L-phenylalanine:NAD+ oxidoreductase (deaminating) (EC 1.4.1.20, 1.4.1.9), encoded by hisC or MMARC5_RS02615. KEGG R00688.
- H(+) + NADH(2-) + acetyl-CoA(4-) <=> CoA + acetaldehyde + NAD(+) in the intracellular. acetaldehyde:NAD+ oxidoreductase (CoA-acetylating) (EC 1.2.1.10), encoded by MetaCyc_GJ2R_94_MONOMER. KEGG R00228.
- H2O + dioxygen + L-phenylalanine <=> NH4(+) + keto-phenylpyruvate + hydrogen peroxide in the intracellular. L-Phenylalanine:oxygen oxidoreductase (deaminating) (EC 1.4.3.2), encoded by hisC or MMARC5_RS02615. KEGG R00689.
- pyruvate + L-phenylalanine <=> keto-phenylpyruvate + L-alanine zwitterion in the intracellular. L-phenylalanine:pyruvate aminotransferase (EC 2.6.1.58), encoded by hisC or MMARC5_RS02615. KEGG R00692.

Genes: MMARC5_RS04345, MMARC5_RS06910, MMARC5_RS07690, MetaCyc_GJ2R_874_MONOMER, MetaCyc_GJ2R_1380_MONOMER, MetaCyc_GJ2R_1536_MONOMER, hisC, MMARC5_RS02615, MetaCyc_GJ2R_51_MONOMER, MetaCyc_GJ2R_94_MONOMER